Cardiolipin Biosynthesis CL(a-13:0/a-21:0/i-21:0/i-19:0) (SMP0044894, PW045798)

Organism: Homo sapiens
Category: Metabolite Pathway / Disease

Summary:
Cardiolipin (CL) is an important component of the inner mitochondrial membrane where it constitutes about 20% of the total lipid composition. It is essential for the optimal function of numerous enzymes that are involved in mitochondrial energy metabolism. (Wikipedia) Cardiolipin biosynthesis occurs mainly in the mitochondria, but there also exists an alternative synthesis route for CDP-diacylglycerol that takes place in the endoplasmic reticulum. This second route may supplement this pathway. All membrane-localized enzymes are coloured dark green in the image. First, dihydroxyacetone phosphate (or glycerone phosphate) from glycolysis is used by the cytosolic enzyme glycerol-3-phosphate dehydrogenase [NAD(+)] to synthesize sn-glycerol 3-phosphate. Second, the mitochondrial outer membrane enzyme glycerol-3-phosphate acyltransferase esterifies an acyl-group to the sn-1 position of sn-glycerol 3-phosphate to form 1-acyl-sn-glycerol 3-phosphate (lysophosphatidic acid or LPA). Third, the enzyme 1-acyl-sn-glycerol-3-phosphate acyltransferase converts LPA into phosphatidic acid (PA or 1,2-diacyl-sn-glycerol 3-phosphate) by esterifying an acyl-group to the sn-2 position of the glycerol backbone. PA is then transferred to the inner mitochondrial membrane to continue cardiolipin synthesis. Fourth, magnesium-dependent phosphatidate cytidylyltransferase catalyzes the conversion of PA into CDP-diacylglycerol. Fifth, CDP-diacylglycerol--glycerol-3-phosphate 3-phosphatidyltransferase synthesizes phosphatidylglycerophosphate (PGP). Sixth, phosphatidylglycerophosphatase and protein-tyrosine phosphatase dephosphorylates PGP to form phosphatidylglycerol (PG). Last, cardiolipin synthase catalyzes the synthesis of cardiolipin by transferring a phosphatidyl group from a second CDP-diacylglycerol to PG. It requires a divalent metal cation cofactor. Newly synthesized cardiolipins undergo remodeling, a process carried out by the enzyme tafazzin. A mutated tafazzin gene disrupts this post-synthetic remodeling and causes Barth syndrome (BTHS), an X-linked human disease (PMID: 16973164). BTHS patients seem to lack acyl specificity and consequently, many potential cardiolipin species can exist (PMID: 16226238).

Proteins:
Phosphatidate cytidylyltransferase 2 (CDS2, O95674); Cardiolipin synthase (CRLS1, Q9UJA2); CDP-diacylglycerol--glycerol-3-phosphate 3-phosphatidyltransferase, mitochondrial (PGS1, Q32NB8); Glycerol-3-phosphate acyltransferase 1, mitochondrial (GPAM, Q9HCL2); Glycerol-3-phosphate dehydrogenase [NAD(+)], cytoplasmic (GPD1, P21695); Phosphatidylglycerophosphatase and protein-tyrosine phosphatase 1 (PTPMT1, Q8WUK0); 1-acyl-sn-glycerol-3-phosphate acyltransferase epsilon (AGPAT5, Q9NUQ2)

Metabolites:
Anteisoheneicosanoyl-CoA; Anteisotridecanoyl-CoA; CDP-DG(a-13:0/a-21:0); CDP-DG(i-21:0/i-19:0); CL(a-13:0/a-21:0/i-21:0/i-19:0); Coenzyme A; Cytidine monophosphate; Cytidine triphosphate; Dihydroxyacetone phosphate; Glycerol 3-phosphate; Hydrogen Ion; LPA(a-13:0/0:0); NAD; NADH; PA(a-13:0/a-21:0); PG(a-13:0/a-21:0); PGP(a-13:0/a-21:0); Phosphate; Pyrophosphate; Water

Reactions:
1. NADH + Dihydroxyacetone phosphate + Hydrogen Ion => NAD + Glycerol 3-phosphate; catalyst: Glycerol-3-phosphate dehydrogenase [NAD(+)], cytoplasmic (GPD1)
2. Anteisotridecanoyl-CoA + Glycerol 3-phosphate => Coenzyme A + LPA(a-13:0/0:0); catalyst: Glycerol-3-phosphate acyltransferase 1, mitochondrial (GPAM)
3. Anteisoheneicosanoyl-CoA + LPA(a-13:0/0:0) => Coenzyme A + PA(a-13:0/a-21:0); catalyst: 1-acyl-sn-glycerol-3-phosphate acyltransferase epsilon (AGPAT5)
4. Cytidine triphosphate + PA(a-13:0/a-21:0) => CDP-DG(a-13:0/a-21:0) + Pyrophosphate; catalyst: Phosphatidate cytidylyltransferase 2 (CDS2); EC 2.7.7.41
5. CDP-DG(a-13:0/a-21:0) + Glycerol 3-phosphate => Cytidine monophosphate + PGP(a-13:0/a-21:0); catalyst: CDP-diacylglycerol--glycerol-3-phosphate 3-phosphatidyltransferase, mitochondrial (PGS1); EC 2.7.8.5
6. PGP(a-13:0/a-21:0) + Water => PG(a-13:0/a-21:0) + Phosphate; catalyst: Phosphatidylglycerophosphatase and protein-tyrosine phosphatase 1 (PTPMT1)
7. PG(a-13:0/a-21:0) + CDP-DG(i-21:0/i-19:0) => Cytidine monophosphate + CL(a-13:0/a-21:0/i-21:0/i-19:0); catalyst: Cardiolipin synthase (CRLS1)

Linked pathways:
Glycolysis via Dihydroxyacetone phosphate

References:
PMID 16678169, PMID 21173190, PMID 22409430, PMID 18238778, PMID 16460752, PMID 24549054, PMID 7772607, PMID 14702039, PMID 17974005